One subsystem of AGORA2 Staphylococcus aureus KT 314250, a genome-scale metabolic model of Staphylococcus aureus KT 314250, version 2.01: 67 reactions and 30 genes.

1. 2,3-Cyclic UMP 3-nucleotidohydrolase, EC 3.1.4.16
   2,3-cyclic UMP(1-) + H2O => 3-UMP(2-) + H+  (cytosol)
   Genes: C429_RS06785 or C429_RS17450

2. 2,3-Cyclic CMP 3-nucleotidohydrolase, EC 3.1.4.16
   2,3-Cyclic CMP + H2O => 3-cmp + H+  (cytosol)
   Genes: C429_RS06785 or C429_RS17450

3. 2,3-Cyclic AMP 3-nucleotidohydrolase, EC 3.1.4.16
   2,3-Cyclic AMP + H2O => 3-AMP(2-) + H+  (cytosol)
   Genes: C429_RS17450 or C429_RS06785

4. 2,3-Cyclic GMP 3-nucleotidohydrolase, EC 3.1.4.16
   2,3-Cyclic GMP + H2O => 3-GMP + H+  (cytosol)
   Genes: C429_RS17450 or C429_RS06785

5. Adenylate Kinase, EC 2.7.4.3
   AMP + ATP <=> 2 ADP  (cytosol)
   Genes: 1231383.3.2517_17.peg

6. adenylate kinase (Inorganic triphosphate), EC 2.7.4.3
   AMP + triphosphate(5-) <=> ADP + Diphosphate  (cytosol)
   Genes: C429_RS16680

7. Adentylate Kinase (GTP), EC 2.7.4.10, 2.7.4.4
   AMP + GTP <=> ADP + GDP  (cytosol)
   Genes: 1231383.3.2517_17.peg

8. Adenylate Cyclase, EC 4.6.1.1
   ATP => 3,5-cyclic AMP(1-) + Diphosphate  (cytosol)
   Genes: C429_RS06885 or C429_RS06885

9. ADPribose Diphosphatase, EC 3.6.1.13
   ADPribose + H2O => AMP + 2 H+ + alpha-D-Ribose 5-phosphate  (cytosol)
   Genes: C429_RS07510

10. 3, 5-Bisphosphate Nucleotidase, EC 3.1.3.7, 3.1.3.97
   H2O + adenosine 3,5-bismonophosphate(4-) => AMP + phosphate  (cytosol)

11. ATPcytidine 5-Phosphotransferase, EC 2.7.1.213, 2.7.1.48
   ATP + Cytidine => ADP + CMP + H+  (cytosol)
   Genes: C429_RS05765

12. cytidine kinase (GTP), EC 2.7.1.213, 2.7.1.48
   Cytidine + GTP => CMP + GDP + H+  (cytosol)
   Genes: C429_RS05765

13. Cytidylate Kinase (CMP), EC 2.7.4.14, 2.7.4.25
   ATP + CMP <=> ADP + CDP  (cytosol)
   Genes: C429_RS12240

14. adenylate kinase (CTP)
   AMP + CTP <=> ADP + CDP  (cytosol)
   Genes: 1231383.3.2517_17.peg

15. Nucleoside-Diphosphate Kinase (ATP:CDP), EC 2.7.4.6
   ATP + CDP <=> ADP + CTP  (cytosol)
   Genes: C429_RS12200

16. ribonucleoside-triphosphate reductase (CTP), EC 1.17.4.2
   CTP + Reduced thioredoxin => dCTP + H2O + Oxidized thioredoxin  (cytosol)
   Genes: C429_RS08815

17. adenylate kinase (dCTP)
   AMP + dCTP <=> ADP + dCDP  (cytosol)
   Genes: 1231383.3.2517_17.peg

18. Cytidylate Kinase (dCMP), EC 2.7.4.13, 2.7.4.14, 2.7.4.25
   ATP + dCMP <=> ADP + dCDP  (cytosol)
   Genes: C429_RS12240

19. Nucleoside-Diphosphate Kinase (ATP:dCDP), EC 2.7.4.6
   ATP + dCDP <=> ADP + dCTP  (cytosol)
   Genes: C429_RS12200

20. Ribonucleoside-Diphosphate Reductase (CDP), EC 1.17.4.1
   CDP + Reduced thioredoxin => dCDP + H2O + Oxidized thioredoxin  (cytosol)
   Genes: C429_RS13825 and C429_RS13835 and C429_RS13830

21. Deoxyuridine Kinase (ATP:Deoxyuridine), EC 2.7.1.145, 2.7.1.21
   ATP + Deoxyuridine => ADP + dUMP + H+  (cytosol)
   Genes: C429_RS15055

22. Thymidylate Synthase, EC 2.1.1.45
   dUMP + 5,10-Methylenetetrahydrofolate => 7,8-Dihydrofolate + dTMP  (cytosol)
   Genes: 1231383.3.2343_20.peg

23. DTMP Kinase, EC 2.7.4.12, 2.7.4.13, 2.7.4.9
   ATP + dTMP => ADP + dTDP  (cytosol)
   Genes: C429_RS10165

24. adenylate kinase (dTTP)
   AMP + dTTP <=> ADP + dTDP  (cytosol)
   Genes: 1231383.3.2517_17.peg

25. Nucleoside-Diphosphate Kinase (ATP:dTDP), EC 2.7.4.6
   ATP + dTDP <=> ADP + dTTP  (cytosol)
   Genes: C429_RS12200

26. Deoxyuridine Phosphorylase, EC 2.4.2.1, 2.4.2.2, 2.4.2.3, 2.4.2.4
   Deoxyuridine + phosphate <=> 2-Deoxy-D-ribose 1-phosphate + uracil  (cytosol)
   Genes: (C429_RS18305 or C429_RS07810) or C429_RS15140

27. Inosine hydrolase, EC 3.2.2.8
   H2O + Inosine => Hypoxanthine + D-ribose  (cytosol)
   Genes: C429_RS11005

28. Nucleoside-Diphosphate Kinase (ATP:GDP), EC 2.7.4.6
   ATP + GDP <=> ADP + GTP  (cytosol)
   Genes: C429_RS12200

29. Nucleoside-Diphosphate Kinase (ATP:UDP), EC 2.7.4.6
   ATP + UDP <=> ADP + UTP  (cytosol)
   Genes: 1231383.3.1597_16.peg

30. CTP Synthase (NH3), EC 6.3.4.2
   ATP + Ammonium + UTP => ADP + CTP + 2 H+ + phosphate  (cytosol)
   Genes: C429_RS15095

31. UTPcytidine 5-phosphotransferase, EC 2.7.1.48
   Cytidine + UTP => CMP + H+ + UDP  (cytosol)
   Genes: C429_RS05765

32. ribonucleoside-triphosphate reductase (UTP), EC 1.17.4.2
   Reduced thioredoxin + UTP => dUTP + H2O + Oxidized thioredoxin  (cytosol)
   Genes: C429_RS08815

33. adenylate kinase (dUTP)
   AMP + dUTP <=> ADP + dUDP  (cytosol)
   Genes: 1231383.3.2517_17.peg

34. Nucleoside-Diphosphate Kinase (ATP:dUDP), EC 2.7.4.6
   ATP + dUDP <=> ADP + dUTP  (cytosol)
   Genes: C429_RS12200

35. Uridine triphosphate:AMP phosphotransferase, EC 2.7.4.10
   AMP + UTP <=> ADP + UDP  (cytosol)
   Genes: 1231383.3.2517_17.peg

36. 5-Nucleotidase (AMP), EC 3.1.3.5
   AMP + H2O => Adenosine + phosphate  (cytosol)
   Genes: C429_RS08225

37. Purine-Nucleoside Phosphorylase (Adenosine), EC 2.4.2.1
   Adenosine + phosphate <=> Adenine + alpha-D-Ribose 1-phosphate  (cytosol)
   Genes: C429_RS07810 or C429_RS18305

38. Purine-Nucleoside Phosphorylase (Xanthosine), EC 2.4.2.-, 2.4.2.1
   phosphate + xanthosine <=> alpha-D-Ribose 1-phosphate + Xanthine  (cytosol)
   Genes: C429_RS18305 or C429_RS07810

39. Ribonucleoside-Diphosphate Reductase (ADP), EC 1.17.4.1
   ADP + Reduced thioredoxin => dADP + H2O + Oxidized thioredoxin  (cytosol)
   Genes: C429_RS13835 and C429_RS13825 and C429_RS13830

40. adenylate kinase (dATP)
   AMP + dATP <=> ADP + dADP  (cytosol)
   Genes: 1231383.3.2517_17.peg

41. guanylate kinase (GMPdATP), EC 2.7.4.8
   dATP + GMP <=> dADP + GDP  (cytosol)
   Genes: C429_RS15375

42. Nucleoside-Diphosphate Kinase (ATP:dADP), EC 2.7.4.6
   ATP + dADP <=> ADP + dATP  (cytosol)
   Genes: C429_RS12200

43. ATP:AMP Phosphotransferase Ec:2.7.4.11
   ATP + dAMP(2-) <=> ADP + dADP  (cytosol)
   Genes: C429_RS16680

44. Ribonucleoside-Diphosphate Reductase (GDP), EC 1.17.4.1
   GDP + Reduced thioredoxin => dGDP + H2O + Oxidized thioredoxin  (cytosol)
   Genes: C429_RS13830 and C429_RS13835 and C429_RS13825

45. adenylate kinase (dGTP)
   AMP + dGTP <=> ADP + dGDP  (cytosol)
   Genes: 1231383.3.2517_17.peg

46. Deoxyguanylate Kinase (dGMP:ATP), EC 2.7.4.12, 2.7.4.13, 2.7.4.8
   ATP + dGMP <=> ADP + dGDP  (cytosol)
   Genes: C429_RS15375

47. Nucleoside-Diphosphate Kinase (ATP:dGDP), EC 2.7.4.6
   ATP + dGDP <=> ADP + dGTP  (cytosol)
   Genes: C429_RS12200

48. Ribonucleoside-Diphosphate Reductase (UDP), EC 1.17.4.1
   Reduced thioredoxin + UDP => dUDP + H2O + Oxidized thioredoxin  (cytosol)
   Genes: C429_RS13830 and C429_RS13825 and C429_RS13835

49. ribonucleoside-triphosphate reductase (ATP), EC 1.17.4.2
   ATP + Reduced thioredoxin => dATP + H2O + Oxidized thioredoxin  (cytosol)
   Genes: C429_RS08815

50. ribonucleoside-triphosphate reductase (GTP), EC 1.17.4.2
   GTP + Reduced thioredoxin => dGTP + H2O + Oxidized thioredoxin  (cytosol)
   Genes: C429_RS08815

51. Thymidine Kinase (ATP:Thymidine), EC 2.7.1.145, 2.7.1.21
   ATP + Thymidine => ADP + dTMP + H+  (cytosol)
   Genes: C429_RS15055

52. uridylate kinase (UMP), EC 2.7.4.22
   ATP + UMP => ADP + UDP  (cytosol)

53. Adenylosuccinate Synthase, EC 6.3.4.4
   L-aspartate + GTP + IMP => N6-(1,2-Dicarboxyethyl)-AMP + GDP + 2 H+ + phosphate  (cytosol)
   Genes: 1231383.3.807.peg

54. ITPcytidine 5-phosphotransferase, EC 2.7.4.14
   Cytidine + ITP(3-) => CMP + H+ + IDP(3-)  (cytosol)
   Genes: C429_RS12240

55. Nucleoside-Diphosphate Kinase (ATP:IDP), EC 2.7.4.6
   ATP + IDP(3-) <=> ADP + ITP(3-)  (cytosol)
   Genes: C429_RS12200

56. Deoxyadenosine Kinase, EC 2.7.1.145, 2.7.1.74, 2.7.1.76
   ATP + 2-deoxyadenosine => ADP + dAMP(2-) + H+  (cytosol)
   Genes: (C429_RS11550 or C429_RS11555) and (C429_RS11550 or C429_RS11555)

57. 5-Nucleotidase (dAMP), EC 3.1.3.5, 3.1.3.89
   dAMP(2-) + H2O => 2-deoxyadenosine + phosphate  (cytosol)
   Genes: C429_RS08225

58. Guanylate Kinase (GMP:ATP), EC 2.7.4.8
   ATP + GMP <=> ADP + GDP  (cytosol)
   Genes: C429_RS15375

59. GMP Reductase, EC 1.7.1.7
   GMP + 2 H+ + NADPH => IMP + NADP+ + Ammonium  (cytosol)
   Genes: 1231383.3.1819.peg

60. IMP Dehydrogenase, EC 1.1.1.205
   H2O + IMP + NAD+ => H+ + NADH + Xanthosine 5-phosphate  (cytosol)
   Genes: 1231383.3.2286_21.peg

61. GMP Synthase, EC 6.3.5.2
   ATP + L-glutamine + H2O + Xanthosine 5-phosphate => AMP + L-glutamate + GMP + 2 H+ + Diphosphate  (cytosol)
   Genes: 1231383.3.2287_17.peg

62. 5-Nucleotidase (GMP), EC 3.1.3.5
   GMP + H2O => Guanosine + phosphate  (cytosol)
   Genes: C429_RS08225

63. Guanosine ribohydrolase, EC 3.2.2.1
   Guanosine + H2O => Guanine + D-ribose  (cytosol)
   Genes: C429_RS11005

64. 5-Nucleotidase (XMP), EC 3.1.3.5
   H2O + Xanthosine 5-phosphate => phosphate + xanthosine  (cytosol)
   Genes: C429_RS08225

65. Xanthosine hydrolase, EC 3.2.2.8
   H2O + xanthosine => D-ribose + Xanthine  (cytosol)
   Genes: C429_RS11005

66. 5-Nucleotidase (dGMP), EC 3.1.3.5, 3.1.3.89
   dGMP + H2O => Deoxyguanosine + phosphate  (cytosol)
   Genes: C429_RS08225

67. ATP:Deoxyguanosine 5-Phosphotransferase, EC 2.7.1.113
   ATP + Deoxyguanosine => ADP + dGMP + H+  (cytosol)
   Genes: (C429_RS11550 or C429_RS11555) and (C429_RS11550 or C429_RS11555)

Subsystem: Nucleotide interconversion